Cardiolipin Biosynthesis CL(8:0/20:0/20:0/20:0) (SMP0245858)

Organism: Homo sapiens
Category: Metabolite Pathway / Metabolic

Summary:
Cardiolipin (CL) is an important component of the inner mitochondrial membrane where it constitutes about 20% of the total lipid composition. It is essential for the optimal function of numerous enzymes that are involved in mitochondrial energy metabolism (Wikipedia). Cardiolipin biosynthesis occurs mainly in the mitochondria, but there also exists an alternative synthesis route for CDP-diacylglycerol that takes place in the endoplasmic reticulum. This second route may supplement this pathway. All membrane-localized enzymes are coloured dark green in the image. First, dihydroxyacetone phosphate (or glycerone phosphate) from glycolysis is used by the cytosolic enzyme glycerol-3-phosphate dehydrogenase [NAD(+)] to synthesize sn-glycerol 3-phosphate. Second, the mitochondrial outer membrane enzyme glycerol-3-phosphate acyltransferase esterifies an acyl-group to the sn-1 position of sn-glycerol 3-phosphate to form 1-acyl-sn-glycerol 3-phosphate (lysophosphatidic acid or LPA). Third, the enzyme 1-acyl-sn-glycerol-3-phosphate acyltransferase converts LPA into phosphatidic acid (PA or 1,2-diacyl-sn-glycerol 3-phosphate) by esterifying an acyl-group to the sn-2 position of the glycerol backbone. PA is then transferred to the inner mitochondrial membrane to continue cardiolipin synthesis. Fourth, magnesium-dependent phosphatidate cytidylyltransferase catalyzes the conversion of PA into CDP-diacylglycerol. Fifth, CDP-diacylglycerol--glycerol-3-phosphate 3-phosphatidyltransferase synthesizes phosphatidylglycerophosphate (PGP). Sixth, phosphatidylglycerophosphatase and protein-tyrosine phosphatase dephosphorylates PGP to form phosphatidylglycerol (PG). Last, cardiolipin synthase catalyzes the synthesis of cardiolipin by transferring a phosphatidyl group from a second CDP-diacylglycerol to PG. It requires a divalent metal cation cofactor.

Reactions among these elements:
1. Dihydroxyacetone phosphate + NADH => Glycerol 3-phosphate + NAD; catalysed by Glycerol-3-phosphate dehydrogenase [NAD(+)], cytoplasmic (GPD1)
2. Octanoyl-CoA + Glycerol 3-phosphate => Coenzyme A + LysoPA(8:0/0:0); catalysed by Glycerol-3-phosphate acyltransferase (GPAM)

Proteins:
Glycerol-3-phosphate dehydrogenase [NAD(+)], cytoplasmic (GPD1, P21695); 1-Acyl-sn-glycerol-3-phosphate acyltransferase epsilon (AGPAT5, Q9NUQ2); Phosphatidate cytidylyltransferase 2 (CDS2, O95674); CDP-diacylglycerol--glycerol-3-phosphate 3-phosphatidyltransferase, mitochondrial (PGS1, Q32NB8); Phosphatidylglycerophosphatase and protein-tyrosine phosphatase 1 (PTPMT1, Q8WUK0); Cardiolipin synthase (CRLS1, Q9UJA2); Glycerol-3-phosphate acyltransferase

Genes in the diagram:
GPAM

Metabolites:
CDP-DG(20:0/20:0); Coenzyme A; Cytidine monophosphate; Cytidine triphosphate; Dihydroxyacetone phosphate; Eicosanoyl-CoA; Glycerol 3-phosphate; Hydrogen Ion; LysoPA(8:0/0:0); NAD; NADH; Octanoyl-CoA; PA(8:0/20:0); PG(16:0/16:0); Phosphate; Pyrophosphate; Water

References:
PMID 16678169, PMID 21173190, PMID 22409430, PMID 16460752, PMID 24549054, PMID 7772607, PMID 14702039, PMID 17974005